MODELID_2795088 (MelanieFerreira/projeto): Pentose Phosphate Pathway
Organism: Homo sapiens
15 reactions and 15 genes.

1. glucose 6-phosphate dehydrogenase (G6PDH2r), EC 1.1.1.49
   NADP+ + D-Glucose 6-phosphate <-> H+ + NADPH + 6-phospho-D-glucono-1,5-lactone  (cytosol)
   Genes: G6PD

2. _6-phosphogluconolactonase (PGL), EC 3.1.1.31
   H2O + 6-phospho-D-glucono-1,5-lactone -> H+ + 6-Phospho-D-gluconate  (cytosol)
   Genes: PGLS

3. phosphogluconate dehydrogenase (GND), EC 1.1.1.44
   NADP+ + 6-Phospho-D-gluconate -> CO2 + NADPH + D-Ribulose 5-phosphate  (cytosol)
   Genes: PGD

4. ribose-5-phosphate isomerase (RPI), EC 5.3.1.6
   alpha-D-Ribose 5-phosphate <-> D-Ribulose 5-phosphate  (cytosol)
   Genes: RPIA

5. ribulose 5-phosphate 3-epimerase (RPE), EC 5.1.3.1
   D-Ribulose 5-phosphate <-> D-Xylulose 5-phosphate  (cytosol)
   Genes: RPE or RPE

6. transketolase (TKT1), EC 2.2.1.1
   D-Xylulose 5-phosphate + alpha-D-Ribose 5-phosphate <-> Glyceraldehyde 3-phosphate + Sedoheptulose 7-phosphate  (cytosol)
   Genes: (TKT or TKTL2) or TKTL1

7. transketolase (TKT2), EC 2.2.1.1
   D-Xylulose 5-phosphate + D-Erythrose 4-phosphate <-> Glyceraldehyde 3-phosphate + D-Fructose 6-phosphate  (cytosol)
   Genes: (TKT or TKTL2) or TKTL1

8. transaldolase (TALA), EC 2.2.1.2
   Glyceraldehyde 3-phosphate + Sedoheptulose 7-phosphate <-> D-Fructose 6-phosphate + D-Erythrose 4-phosphate  (cytosol)
   Genes: TALDO1

9. glucose-6-phosphate dehydrogenase, endoplasmic reticulum (G6PDH1rer)
   NAD+ + D-Glucose 6-phosphate <-> H+ + NADH + 6-phospho-D-glucono-1,5-lactone  (endoplasmicReticulum)
   Genes: H6PD

10. glucose 6-phosphate dehydrogenase, endoplasmic reticulum (G6PDH2rer)
   NADP+ + D-Glucose 6-phosphate <-> H+ + NADPH + 6-phospho-D-glucono-1,5-lactone  (endoplasmicReticulum)
   Genes: H6PD

11. phosphopentomutase (PPM), EC 5.4.2.7
   alpha-D-Ribose 1-phosphate <-> alpha-D-Ribose 5-phosphate  (cytosol)
   Genes: PGM1

12. phosphoribosylpyrophosphate synthetase (PRPPS), EC 2.7.6.1
   ATP + alpha-D-Ribose 5-phosphate <-> H+ + AMP + 5-Phospho-alpha-D-ribose 1-diphosphate  (cytosol)
   Genes: ((PRPS1L1 or PRPS1) or PRPS1L1) or PRPS2

13. Deoxyribokinase (DRBK), EC 2.7.1.15
   ATP + Deoxyribose -> ADP + H+ + 2-Deoxy-D-ribose 5-phosphate  (cytosol)
   Genes: RBKS

14. deoxyribose-phosphate aldolase (DRPA), EC 4.1.2.4
   2-Deoxy-D-ribose 5-phosphate -> Glyceraldehyde 3-phosphate + Acetaldehyde  (cytosol)

15. glucose-6-phosphate dehydrogenase, endoplasmic reticulum (G6PDH1er), EC 1.1.1.363, 1.1.1.388
   NAD+ + D-Glucose 6-phosphate -> H+ + NADH + 6-phospho-D-glucono-1,5-lactone  (endoplasmicReticulum)
   Genes: H6PD